EMBL GEMs Rubrobacter xylanophilus DSM 9941: Galactose metabolism
Organism: Rubrobacter xylanophilus DSM 9941
3 reactions.
The model file names no subsystems; reactions are grouped by the subsystem or pathway that their identifiers have in BiGG, VMH, KEGG or MetaCyc, so a group may be only a fragment of its pathway.

reaction | equation | compartment | EC | gene rule | PMID
Galactose 1 phosphate uridylyltransferase | Alpha-D-Galactose 1-phosphate + H+ + UTP ⇌ Diphosphate + UDPgalactose | cytosol | 2.7.7.64 | - | -
Beta-glucuronidase (tryptophanyl) | H2O + Tryptophanyl-beta-D-glucuronide → D-Glucuronate + H+ + L-Tryptophan | cytosol | - | - | -
Glucuronosyltransferase (tryptophanyl) | L-Tryptophan + UDP-D-glucuronate ⇌ UDP + Tryptophanyl-beta-D-glucuronide | cytosol | - | - | -